One subsystem of Lactobacillus casei BD-II (Tjmoutinho/Lactobacillus), a genome-scale metabolic model of Lacticaseibacillus casei: 7 reactions and 6 genes.
The model file names no subsystems; reactions are grouped by the subsystem or pathway that their identifiers have in BiGG, VMH, KEGG or MetaCyc, so a group may be only a fragment of its pathway.

1. L-Tyrosine:2-oxoglutarate aminotransferase, EC 2.6.1.1, 2.6.1.5, 2.6.1.57
   2-Oxoglutarate + L-Tyrosine <=> L-Glutamate + p-hydroxyphenylpyruvate  (cytosol)
   Genes: (998820_._3_._peg_._1674 or 998820_._3_._peg_._293) or (998820_._3_._peg_._2306 or 998820_._3_._peg_._891) or (998820_._3_._peg_._1613 or 998820_._3_._peg_._1624)

2. rxn03397_c, EC 2.1.1.201
   S-Adenosyl-L-methionine + 2-Octaprenyl-6-methoxy-1,4-benzoquinone => S-Adenosyl-homocysteine + H+ + 2-Octaprenyl-3-methyl-6-methoxy-1,4-benzoquinone  (cytosol)

3. 2-Octaprenyl-3-methyl-6-methoxy-1,4-benzoquinone ,NADPH2:oxygen oxidoreductase, EC 1.14.13.-
   NADPH + O2 + H+ + 2-Octaprenyl-3-methyl-6-methoxy-1,4-benzoquinone => H2O + NADP + 2-Octaprenyl-3-methyl-5-hydroxy-6-methoxy-1,4-benzoquinone  (cytosol)

4. 3-demethylubiquinone-9 3-o-methyltransferase, EC 2.1.1.64
   S-Adenosyl-L-methionine + 2-Octaprenyl-3-methyl-5-hydroxy-6-methoxy-1,4-benzoquinone => S-Adenosyl-homocysteine + H+ + Ubiquinone-8  (cytosol)

5. S-adenosyl-L-methionine:3-(all-trans-octaprenyl)benzene-1,2-diol 2-O-methyltransferase, EC 2.1.1.222
   S-Adenosyl-L-methionine + 2-Octaprenyl-6-hydroxyphenol => S-Adenosyl-homocysteine + H+ + 2-Octaprenyl-6-methoxyphenol  (cytosol)

6. all-trans-octaprenyl-diphosphate:4-hydroxybenzoate 3-octaprenyltransferase, EC 2.5.1.-, 2.5.1.39
   4-Hydroxybenzoate + Farnesylfarnesylgeraniol => PPi + H+ + 3-Octaprenyl-4-hydroxybenzoate  (cytosol)

7. 3-octaprenyl-4-hydroxybenzoate carboxy-lyase, EC 4.1.1.-
   H+ + 3-Octaprenyl-4-hydroxybenzoate => CO2 + 2-Octaprenylphenol  (cytosol)

Genes: 998820_._3_._peg_._1674, 998820_._3_._peg_._293, 998820_._3_._peg_._2306, 998820_._3_._peg_._891, 998820_._3_._peg_._1613, 998820_._3_._peg_._1624

Subsystem: Ubiquinone and other terpenoid-quinone biosynthesis